One subsystem of Model Exported from COBRA Toolbox (gibbslab/GSMs), a genome-scale metabolic model of an organism or community that the file does not name: 26 reactions and 52 genes.
The model file names no subsystems; reactions are grouped by the subsystem or pathway that their identifiers have in BiGG, VMH, KEGG or MetaCyc, so a group may be only a fragment of its pathway.

1. ATP:1D-myo-inositol-3,4,5,6-tetrakisphosphate 1-phosphotransferase
   ATP + 1D_myo_Inositol 3,4,5,6_tetrakisphosphate → ADP + 1D_myo_Inositol 1,3,4,5,6_pentakisphosphate  (cytosol)
   Genes: 102584612 and 102598871 and 102585707 and 102593136 and 102577926 and 107060680 and 102587174

2. ATP:1D-myo-inositol 1,3,4,5,6-pentakisphosphate 2-phosphotransferase
   ADP + myo_Inositol hexakisphosphate ⇌ ATP + 1D_myo_Inositol 1,3,4,5,6_pentakisphosphate  (cytosol)
   Genes: 102599880

3. ATP:1D-myo-inositol-1,3,4,6-tetrakisphosphate 5-phosphotransferase
   ATP + 1D_myo_Inositol 1,3,4,6_tetrakisphosphate ⇌ ADP + 1D_myo_Inositol 1,3,4,5,6_pentakisphosphate  (cytosol)
   Genes: 102599548 and 102577543

4. 1-Phosphatidyl-1D-myo-inositol 3-phosphate 3-phosphohydrolase
   H2O + 1_Phosphatidyl_1D_myo_inositol 3_phosphate ⇌ Orthophosphate + 1_Phosphatidyl_D_myo_inositol  (cytosol)
   Genes: 102605570 and 102604410 and 102581182

5. 1-Phosphatidyl-D-myo-inositol inositolphosphohydrolase
   H2O + 1_Phosphatidyl_D_myo_inositol → 1,2_Diacyl_sn_glycerol + Inositol 1_phosphate  (cytosol)
   Genes: (102580356 and 102590193 and 102598393) or (102590316 and 102588383 and 102602093 and 102596402 and 102583742 and 102603424)

6. myo-Inositol 1-phosphate phosphahydrolase
   H2O + Inositol 1_phosphate → Orthophosphate + myo_Inositol  (cytosol)
   Genes: 102602013 or (102601018 and 102594242 and 102601710) or (102589172 and 107060700)

7. CDPdiacylglycerol:myo-inositol 3-phosphatidyltransferase
   myo_Inositol + CDP_diacylglycerol → CMP + 1_Phosphatidyl_D_myo_inositol  (cytosol)
   Genes: 102577577

8. ATP:1-Phosphatidyl-1D-myo-inositol 4-phosphotransferase
   ATP + 1_Phosphatidyl_D_myo_inositol → ADP + 1_Phosphatidyl_1D_myo_inositol 4_phosphate  (cytosol)
   Genes: 102594185 or 102577605

9. ATP:1-phosphatidyl-1D-myo-inositol-4-phosphate 5-phosphotransferase
   ATP + 1_Phosphatidyl_1D_myo_inositol 4_phosphate → ADP + 1_Phosphatidyl_D_myo_inositol 4,5_bisphosphate  (cytosol)
   Genes: 102578988 and 102584859 and 102598119 and 102595995 and 102585168 and 102592471 and 102585270 and 102578544

10. 1-Phosphatidyl-1D-myo-inositol-4,5-bisphosphate
   H2O + 1_Phosphatidyl_D_myo_inositol 4,5_bisphosphate → 1,2_Diacyl_sn_glycerol + D_myo_Inositol 1,4,5_trisphosphate  (cytosol)
   Genes: 102590316 and 102588383 and 102602093 and 102596402 and 102583742 and 102603424

11. ATP:1D-myo-inositol-1,4,5-trisphosphate 6-phosphotransferase
   ATP + D_myo_Inositol 1,4,5_trisphosphate → ADP + 1D_myo_Inositol 1,4,5,6_tetrakisphosphate  (cytosol)
   Genes: 102599548 and 102577543

12. ATP:1D-myo-inositol-1,4,5-trisphosphate 6-phosphotransferase
   ATP + 1D_myo_Inositol 1,4,5,6_tetrakisphosphate → ADP + 1D_myo_Inositol 1,3,4,5,6_pentakisphosphate  (cytosol)
   Genes: 102599548 and 102577543

13. D-myo-Inositol-1,4,5-trisphosphate 5-phosphohydrolase
   H2O + D_myo_Inositol 1,4,5_trisphosphate → Orthophosphate + 1D_myo_Inositol 1,4_bisphosphate  (cytosol)
   Genes: 102592790

14. D-myo-Inositol-1,4-bisphosphate 1-phosphohydrolase
   H2O + 1D_myo_Inositol 1,4_bisphosphate → Orthophosphate + myo_Inositol 4_phosphate  (cytosol)
   Genes: 102601366

15. myo-Inositol 4-phosphate phosphahydrolase
   H2O + myo_Inositol 4_phosphate → Orthophosphate + myo_Inositol  (cytosol)
   Genes: 102602013 or (102601018 and 102594242 and 102601710) or (102589172 and 107060700)

16. Phosphatidyl-myo-inositol-4,5-bisphosphate 4-phosphohydrolase
   H2O + 1_Phosphatidyl_D_myo_inositol 4,5_bisphosphate ⇌ Orthophosphate + 1_Phosphatidyl_1D_myo_inositol 4_phosphate  (cytosol)
   Genes: 102606055

17. Phosphatidylinositol-3,4,5-trisphosphate 3-phosphohydrolase
   H2O + Phosphatidylinositol_3,4,5_trisphosphate ⇌ Orthophosphate + 1_Phosphatidyl_D_myo_inositol 4,5_bisphosphate  (cytosol)
   Genes: 102605570 and 102604410 and 102581182

18. ATP:1-phosphatidyl-1D-myo-inositol 3-phosphotransferase
   ATP + 1_Phosphatidyl_D_myo_inositol ⇌ ADP + 1_Phosphatidyl_1D_myo_inositol 3_phosphate  (cytosol)
   Genes: 102588478

19. ATP:1-phosphatidyl-1D-myo-inositol-3-phosphate 5-phosphotransferase
   ATP + 1_Phosphatidyl_1D_myo_inositol 3_phosphate → ADP + 1_Phosphatidyl_1D_myo_inositol 3,5_bisphosphate  (cytosol)
   Genes: 102588439 and 102587453 and 102598631 and 102589738 and 102599943 and 102579931 and 102580462

20. rxn11999
   2 ATP + 1_Phosphatidyl_1D_myo_inositol 3_phosphate ⇌ 2 ADP + Phosphatidylinositol_3,4,5_trisphosphate  (cytosol)

21. 1-phosphatidyl-1D-myo-inositol-3,4,5-trisphosphate 5-phosphohydrolase
   H2O + Phosphatidylinositol_3,4,5_trisphosphate ⇌ Orthophosphate + 1_Phosphatidyl_1D_myo_inositol 3,4_bisphosphate  (cytosol)
   Genes: 102606055

22. ATP:1D-myo-inositol-1,3,4-trisphosphate 5-phosphotransferase
   ATP + 1D_myo_Inositol 1,3,4_trisphosphate → ADP + 1D_myo_Inositol 1,3,4,5_tetrakisphosphate  (cytosol)
   Genes: 102584612 and 102598871 and 102585707 and 102593136 and 102577926 and 107060680 and 102587174

23. D-myo-Inositol 1,3,4,5-tetrakisphosphate 5-phosphohydrolase
   H2O + 1D_myo_Inositol 1,3,4,5_tetrakisphosphate → Orthophosphate + 1D_myo_Inositol 1,3,4_trisphosphate  (cytosol)
   Genes: 102592790

24. D-myo-Inositol 1,3,4-trisphosphate 1-phosphohydrolase
   H2O + 1D_myo_Inositol 1,3,4_trisphosphate → Orthophosphate + D_myo_Inositol 3,4_bisphosphate  (cytosol)
   Genes: 102601366

25. ATP:1D-myo-inositol-1,3,4-trisphosphate 6-phosphotransferase
   ATP + 1D_myo_Inositol 1,3,4_trisphosphate → ADP + 1D_myo_Inositol 1,3,4,6_tetrakisphosphate  (cytosol)
   Genes: 102584612 and 102598871 and 102585707 and 102593136 and 102577926 and 107060680 and 102587174

26. D-myo-Inositol 1,3,4,5-tetrakisphosphate 3-phosphohydrolase
   H2O + 1D_myo_Inositol 1,3,4,5_tetrakisphosphate → Orthophosphate + D_myo_Inositol 1,4,5_trisphosphate  (cytosol)
   Genes: 102580208 and 102582317

Genes: 102584612, 102598871, 102585707, 102593136, 102577926, 107060680, 102587174, 102599880, 102605570, 102604410, 102581182, 102606055, 102602013, 102601018, 102594242, 102601710, 102589172, 107060700, 102577577, 102580356, 102590193, 102598393, 102590316, 102588383, 102602093, 102596402, 102583742, 102603424, 102592790, 102601366, 102599548, 102577543, 102580208, 102582317, 102578988, 102584859, 102598119, 102595995, 102585168, 102592471, 102585270, 102578544, 102594185, 102577605, 102588478, 102588439, 102587453, 102598631, 102589738, 102599943, 102579931, 102580462

Subsystem: Inositol phosphate metabolism